tetracenomycin C biosynthesis in an organism or community that the file does not name
Subsystem of BU (cumbof/muODE), a genome-scale metabolic model of an organism or community that the file does not name. It holds 3 reactions and 6 genes.

1. malonyl-CoA carboxy-lyase (acetyl-CoA-forming) (rxn00174_c0), EC 4.1.1.9
   H+ + Malonyl-CoA -> CO2 + Acetyl-CoA  (cytosol)
   Genes: CP102263_1_1117 or CP102263_1_758
   KEGG R00233; MetaNetX MNXR101412

2. Methylmalonyl-CoA carboxy-lyase (rxn03674_c0), EC 4.1.1.9
   Methylmalonyl-CoA -> CO2 + Propionyl-CoA  (cytosol)
   Genes: ((CP102263_1_1968 or CP102263_1_2145) and (CP102263_1_2148 or CP102263_1_2678)) or CP102263_1_1117 or CP102263_1_758
   KEGG R05373; MetaNetX MNXR109524

3. methylmalonyl-CoA carboxy-lyase (rxn15539_c0), EC 4.1.1.9
   H+ + L-methylmalonyl-CoA -> CO2 + Propionyl-CoA  (cytosol)
   Genes: ((CP102263_1_1968 or CP102263_1_2145) and (CP102263_1_2148 or CP102263_1_2678)) or CP102263_1_1117 or CP102263_1_758